A KEGG organism pathway
Organism: Ralstonia pickettii 12J (Prokaryotes > Bacteria > Betaproteobacteria > Ralstonia)
The steps and any description are KEGG's general ones. This genome's genes are matched to them by orthology.

## Reactions
- 1D-myo-Inositol 3-phosphate => myo-Inositol. 1D-myo-Inositol 3-phosphate + H2O <=> myo-Inositol + Orthophosphate (R01187, EC 3.1.3.25). Catalysed by myo-inositol-1(or 4)-monophosphatase: Rpic_1001.
- 1-Phosphatidyl-D-myo-inositol => Inositol 1-phosphate. 1-Phosphatidyl-D-myo-inositol + H2O <=> Inositol 1-phosphate + 1,2-Diacyl-sn-glycerol (R03332, EC 3.1.4.3). Catalysed by phospholipase C: Rpic_0175, Rpic_3050, Rpic_4613.
- Inositol 1-phosphate => myo-Inositol. Inositol 1-phosphate + H2O <=> myo-Inositol + Orthophosphate (R01185, EC 3.1.3.25). Catalysed by myo-inositol-1(or 4)-monophosphatase: Rpic_1001.
- 3-Oxopropanoate => Acetyl-CoA. 3-Oxopropanoate + CoA + NAD+ <=> Acetyl-CoA + CO2 + NADH + H+ (R00705, EC 1.2.1.18, 1.2.1.27). Catalysed by malonate-semialdehyde dehydrogenase (acetylating) / methylmalonate-semialdehyde dehydrogenase: Rpic_3975, Rpic_4274.
- 3-Oxopropanoate => Acetyl-CoA. 3-Oxopropanoate + CoA + NADP+ <=> Acetyl-CoA + CO2 + NADPH + H+ (R00706, EC 1.2.1.18). Catalysed by malonate-semialdehyde dehydrogenase (acetylating) / methylmalonate-semialdehyde dehydrogenase: Rpic_3975, Rpic_4274.
- Glycerone phosphate => D-Glyceraldehyde 3-phosphate. D-Glyceraldehyde 3-phosphate <=> Glycerone phosphate (R01015, EC 5.3.1.1). Catalysed by triosephosphate isomerase (TIM): Rpic_2216.
- myo-Inositol 4-phosphate => myo-Inositol. myo-Inositol 4-phosphate + H2O <=> myo-Inositol + Orthophosphate (R01186, EC 3.1.3.25). Catalysed by myo-inositol-1(or 4)-monophosphatase: Rpic_1001.

Name of this pathway: Inositol phosphate metabolism - Ralstonia pickettii 12J
KEGG pathway rpi00562
Class: Metabolism > Carbohydrate metabolism
